Gut microbiome atlas model msp_0381: Aminoacyl-tRNA biosynthesis
Organism: Alistipes senegalensis (metagenomic species pangenome msp_0381)
16 reactions.
The model file names no subsystems; reactions are grouped by the subsystem or pathway that their identifiers have in BiGG, VMH, KEGG or MetaCyc, so a group may be only a fragment of its pathway.

1. L-Tyrosine:tRNA(Tyr) ligase (AMP-forming), EC 6.1.1.1
   ATP + H+ + L-Tyrosine + tRNA(Tyr) -> PPi + AMP + L-Tyrosyl-tRNA(Tyr)  (cytosol)

2. L-Alanine:tRNA(Ala) ligase (AMP-forming), EC 6.1.1.7
   ATP + L-Alanine + H+ + tRNA(Ala) -> PPi + AMP + L-Alanyl-tRNA  (cytosol)

3. L-Arginine:tRNA(Arg) ligase (AMP-forming), EC 6.1.1.19
   ATP + L-Arginine + H+ + tRNA(Arg) -> PPi + AMP + L-Arginyl-tRNA  (cytosol)

4. L-Asparagine:tRNA(Asn) ligase (AMP-forming), EC 6.1.1.22
   ATP + H+ + L-Asparagine + tRNA(Asn) -> PPi + AMP + Asn-tRNA(Asn)  (cytosol)

5. L-Glutamine:tRNA(Gln) ligase (AMP-forming), EC 6.1.1.18
   ATP + L-Glutamine + H+ + tRNA(Gln) -> PPi + AMP + Gln-tRNA(Gln)  (cytosol)

6. Glycine:tRNA(Gly) ligase (AMP-forming), EC 6.1.1.14
   ATP + Glycine + H+ + tRNA(Gly) -> PPi + AMP + Glycyl-tRNA(Gly)  (cytosol)

7. L-Histidine:tRNA(His) ligase (AMP-forming), EC 6.1.1.21
   ATP + H+ + L-Histidine + tRNA(His) -> PPi + AMP + L-Histidyl-tRNA(His)  (cytosol)

8. L-Isoleucine:tRNA(Ile) ligase (AMP-forming), EC 6.1.1.5
   ATP + H+ + L-Isoleucine + tRNA(Ile) -> PPi + AMP + L-Isoleucyl-tRNA(Ile)  (cytosol)

9. L-Leucine:tRNA(Leu) ligase (AMP-forming), EC 6.1.1.4
   ATP + H+ + L-Leucine + tRNA(Leu) -> PPi + AMP + L-Leucyl-tRNA  (cytosol)

10. L-Methionine:tRNAMet ligase (AMP-forming), EC 6.1.1.10
   ATP + L-Methionine + H+ + tRNA(Met) -> PPi + AMP + L-Methionyl-tRNA  (cytosol)

11. L-Phenylalanine:tRNA(Ala) ligase (AMP-forming), EC 6.1.1.20
   ATP + L-Phenylalanine + H+ + tRNA(Phe) -> PPi + AMP + L-Phenylalanyl-tRNA(Phe)  (cytosol)

12. L-Proline:tRNA(Pro) ligase (AMP-forming), EC 6.1.1.15
   ATP + H+ + L-Proline + tRNA(Pro) -> PPi + AMP + L-Prolyl-tRNA(Pro)  (cytosol)

13. L-Serine:tRNA(Ser) ligase (AMP-forming), EC 6.1.1.11
   ATP + L-Serine + tRNA(Ser) -> PPi + AMP + L-Seryl-tRNA(Ser)  (cytosol)

14. L-Threonine:tRNA(Thr) ligase (AMP-forming), EC 6.1.1.3
   ATP + L-Threonine + tRNA(Thr) -> PPi + AMP + L-Threonyl-tRNA(Thr)  (cytosol)

15. L-Tryptophan -tRNA(Trp) ligase (AMP-forming), EC 6.1.1.2
   ATP + L-Tryptophan + H+ + tRNA(Trp) -> PPi + AMP + L-Tryptophanyl-tRNA(Trp)  (cytosol)

16. L-Aspartate:tRNA(Asp) ligase (AMP-forming), EC 6.1.1.12, 6.1.1.23
   ATP + L-Aspartate + H+ + tRNA(Asp) -> PPi + AMP + L-Aspartyl-tRNA(Asp)  (cytosol)